# Protein export - Salmonella enterica subsp. enterica serovar Schwarzengrund
KEGG pathway sew03060
Organism: Salmonella enterica subsp. enterica serovar Schwarzengrund (Prokaryotes > Bacteria > Enterobacteria > Salmonella)
Derived from the reference map by orthology, which does not show that the pathway is active here.
Class: Genetic Information Processing > Folding, sorting and degradation

The protein export is the active transport of proteins from the cytoplasm to the exterior of the cell, or to the periplasmic compartment in Gram-negative bacteria. The sec dependent pathway is the general protein export system that transports newly synthesized proteins into or across the cell membrane. The translocation channel is formed from a conserved trimeric membrane protein complex, called the Sec61/SecY complex. The twin-arginine translocation (Tat) pathway is another protein transport system that transports folded proteins in bacteria, archaea, and chloroplasts. Many Tat systems comprise three functionally different membrane proteins, TatA, TatB, and TatC, but TatA and TatE seem to have overlapping functions, with TatA having by far the more important role.

Genes:
secY (SeSA_A3616): preprotein translocase, SecY subunit [K03076]
secE (SeSA_A4357): preprotein translocase subunit secE [K03073]
secG (SeSA_A3482): preprotein translocase, SecG subunit [K03075]
secD (SeSA_A0466): protein-export membrane protein SecD [K03072]
secF (SeSA_A0467): protein-export membrane protein SecF [K03074]
yajC (SeSA_A0465): preprotein translocase, YajC subunit [K03210]
SeSA_A4054: inner membrane protein OxaA [K03217]
secA (SeSA_A0152): preprotein translocase, SecA subunit [K03070; EC 7.4.2.8]
secB (SeSA_A3900): protein-export chaperone SecB [K03071]
ffh (SeSA_A2873): signal recognition particle protein [K03106; EC 3.6.5.4]
srpB (SeSA_A0527): Bacterial signal recognition particle RNA [K01983]
ftsY (SeSA_A3763): signal recognition particle-docking protein FtsY [K03110]
SeSA_A4181: Sec-independent protein translocase protein TatA [K03116]
SeSA_A4182: Sec-independent protein translocase protein TatB [K03117]
tatC (SeSA_A4183): twin arginine-targeting protein translocase TatC [K03118]
SeSA_A0791: twin arginine-targeting protein translocase, TatA/E family [K03425]
lepB (SeSA_A2826): signal peptidase I [K03100; EC 3.4.21.89]
lspA (SeSA_A0051): signal peptidase II [K03101; EC 3.4.23.36]
